Cardiolipin Biosynthesis CL(14:1(9Z)/15:0/20:0/20:4(5Z,8Z,11Z,14Z)) (SMP0097190, PW098213)

Organism: Drosophila melanogaster
Category: Metabolic

Reactions
1. NADH + Dihydroxyacetone phosphate + Hydrogen Ion => NAD + Glycerol 3-phosphate; enzyme: Glycerol-3-phosphate dehydrogenase [NAD(+)], cytoplasmic (Gpdh)
2. Myristoleoyl-CoA + Glycerol 3-phosphate => Coenzyme A + LPA(14:1(9Z)/0:0); enzyme: BcDNA.GH07066 (mino)
3. Pentadecanoyl-CoA + LPA(14:1(9Z)/0:0) => Coenzyme A + PA(14:1(9Z)/15:0); enzyme: 1-acyl-sn-glycerol-3-phosphate acyltransferase (Agpat1)
4. Transport: PA(14:1(9Z)/15:0) [Mitochondrial Outer Membrane] => PA(14:1(9Z)/15:0) [Mitochondrial Inner Membrane]
5. Cytidine triphosphate + PA(14:1(9Z)/15:0) => CDP-DG(14:1(9Z)/15:0) + Pyrophosphate; enzyme: Phosphatidate cytidylyltransferase (CdsA-RA); EC 2.7.7.41
6. CDP-DG(14:1(9Z)/15:0) + Glycerol 3-phosphate => Cytidine monophosphate + PGP(14:1(9Z)/15:0); enzyme: CDP-diacylglycerol--glycerol-3-phosphate 3-phosphatidyltransferase (PL D); EC 2.7.8.5
7. Water + PGP(14:1(9Z)/15:0) => PG(14:1(9Z)/15:0) + Phosphate; enzyme: Phosphatidylglycerophosphatase and protein-tyrosine phosphatase 1 (PTPMT1)
8. PG(14:1(9Z)/15:0) + CDP-DG(20:0/20:4(5Z,8Z,11Z,14Z)) => Cytidine monophosphate + CL(14:1(9Z)/15:0/20:0/20:4(5Z,8Z,11Z,14Z)); enzyme: Probable cardiolipin synthase (CMP-forming) (CLS)

Linked pathways
Glycolysis via Dihydroxyacetone phosphate

Proteins
Phosphatidate cytidylyltransferase (CdsA-RA, B6IDT4); BcDNA.GH07066 (mino, Q9Y137); 1-acyl-sn-glycerol-3-phosphate acyltransferase (Agpat1, Q9VYJ4); Glycerol-3-phosphate dehydrogenase [NAD(+)], cytoplasmic (Gpdh, Q9VML0); CDP-diacylglycerol--glycerol-3-phosphate 3-phosphatidyltransferase (PL D, Q9VE36); Phosphatidylglycerophosphatase and protein-tyrosine phosphatase 1 (PTPMT1, Q9VCI6); Probable cardiolipin synthase (CMP-forming) (CLS, Q9VBN4)

Metabolites
CDP-DG(14:1(9Z)/15:0); CDP-DG(20:0/20:4(5Z,8Z,11Z,14Z)); CL(14:1(9Z)/15:0/20:0/20:4(5Z,8Z,11Z,14Z)); Coenzyme A; Cytidine monophosphate; Cytidine triphosphate; Dihydroxyacetone phosphate; Glycerol 3-phosphate; Hydrogen Ion; LPA(14:1(9Z)/0:0); Myristoleoyl-CoA; NAD; NADH; PA(14:1(9Z)/15:0); PG(14:1(9Z)/15:0); PGP(14:1(9Z)/15:0); Pentadecanoyl-CoA; Phosphate; Pyrophosphate; Water

Description
Cardiolipin (CL) is an important component of the inner mitochondrial membrane where it constitutes about 20% of the total lipid composition. It is essential for the optimal function of numerous enzymes that are involved in mitochondrial energy metabolism (Wikipedia). Cardiolipin biosynthesis occurs mainly in the mitochondria, but there also exists an alternative synthesis route for CDP-diacylglycerol that takes place in the endoplasmic reticulum. This second route may supplement this pathway. All membrane-localized enzymes are coloured dark green in the image. First, dihydroxyacetone phosphate (or glycerone phosphate) from glycolysis is used by the cytosolic enzyme glycerol-3-phosphate dehydrogenase [NAD(+)] to synthesize sn-glycerol 3-phosphate. Second, the mitochondrial outer membrane enzyme glycerol-3-phosphate acyltransferase esterifies an acyl-group to the sn-1 position of sn-glycerol 3-phosphate to form 1-acyl-sn-glycerol 3-phosphate (lysophosphatidic acid or LPA). Third, the enzyme 1-acyl-sn-glycerol-3-phosphate acyltransferase converts LPA into phosphatidic acid (PA or 1,2-diacyl-sn-glycerol 3-phosphate) by esterifying an acyl-group to the sn-2 position of the glycerol backbone. PA is then transferred to the inner mitochondrial membrane to continue cardiolipin synthesis. Fourth, magnesium-dependent phosphatidate cytidylyltransferase catalyzes the conversion of PA into CDP-diacylglycerol. Fifth, CDP-diacylglycerol--glycerol-3-phosphate 3-phosphatidyltransferase synthesizes phosphatidylglycerophosphate (PGP). Sixth, phosphatidylglycerophosphatase and protein-tyrosine phosphatase dephosphorylates PGP to form phosphatidylglycerol (PG). Last, cardiolipin synthase catalyzes the synthesis of cardiolipin by transferring a phosphatidyl group from a second CDP-diacylglycerol to PG. It requires a divalent metal cation cofactor.